AGORA2 Enterococcus faecium LCT EF258: Phenylalanine metabolism
Organism: Enterococcus faecium LCT EF258
11 reactions and 14 genes.

1. 3-deoxy-D-arabino-heptulosonate 7-phosphate synthetase, EC 4.1.2.15
   D-Erythrose 4-phosphate + Water + Phosphoenolpyruvate → 2-Dehydro-3-deoxy-D-arabino-heptonate 7-phosphate + hydrogenphosphate  (cytosol)
   Genes: unknown genes and D449_RS0107915

2. 3-dehydroquinate synthase, EC 4.2.3.4
   2-Dehydro-3-deoxy-D-arabino-heptonate 7-phosphate → 3-Dehydroquinate + hydrogenphosphate  (cytosol)
   Genes: WP_002329286.1 or D449_RS0107910

3. 3-dehydroquinate dehydratase, irreversible, EC 4.2.1.10
   3-Dehydroquinate → 3-Dehydroshikimate + Water  (cytosol)
   Genes: D449_RS0100770

4. shikimate dehydrogenase, EC 1.1.1.25
   3-Dehydroshikimate + proton + Nicotinamide adenine dinucleotide phosphate - reduced ⇌ Nicotinamide adenine dinucleotide phosphate + Shikimate  (cytosol)
   Genes: D449_RS0107165 or WP_002335711.1

5. shikimate kinase, EC 2.7.1.71
   ATP + Shikimate → ADP + proton + Shikimate 5-phosphate  (cytosol)
   Genes: 1245478.3.1511_1.peg

6. 3-phosphoshikimate 1-carboxyvinyltransferase, EC 2.5.1.19
   Phosphoenolpyruvate + Shikimate 5-phosphate ⇌ 5-O-(1-Carboxyvinyl)-3-phosphoshikimate + hydrogenphosphate  (cytosol)
   Genes: 1245478.3.1512_6.peg

7. chorismate synthase, EC 4.2.3.5
   5-O-(1-Carboxyvinyl)-3-phosphoshikimate → chorismate + hydrogenphosphate  (cytosol)
   Genes: 1245478.3.1514_9.peg

8. chorismate mutase, EC 5.4.99.5
   chorismate → Prephenate  (cytosol)
   Genes: 1245478.3.835_10.peg

9. L-arogenate:2-oxoglutarate aminotransferase, EC 2.6.1.57
   L-Arogenate + Oxaloacetate ⇌ L-aspartate + Prephenate  (cytosol)
   Genes: 1245478.3.121_21.peg or 1245478.3.255_21.peg or 1245478.3.443_21.peg

10. prephenate dehydratase, EC 4.2.1.51
   proton + Prephenate → Carbon dioxide + Water + keto-phenylpyruvate  (cytosol)
   Genes: 1245478.3.1510_13.peg

11. Phenylalanine Transaminase, EC 2.6.1.1, 2.6.1.42, 2.6.1.5, 2.6.1.57, 2.6.1.58, 2.6.1.9
   2-Oxoglutarate + L-phenylalanine ⇌ L-glutamate + keto-phenylpyruvate  (cytosol)
   Genes: 1245478.3.121_21.peg or 1245478.3.255_21.peg or 1245478.3.443_21.peg

Genes: 1245478.3.835_10.peg, 1245478.3.1514_9.peg, D449_RS0107915, WP_002329286.1, D449_RS0107910, D449_RS0100770, 1245478.3.121_21.peg, 1245478.3.255_21.peg, 1245478.3.443_21.peg, 1245478.3.1510_13.peg, 1245478.3.1512_6.peg, D449_RS0107165, WP_002335711.1, 1245478.3.1511_1.peg